One subsystem of Butyrivibrio crossotus DSM 2876 (cgj-tang/MAMBO_MCMC_run), a genome-scale metabolic model of Eshraghiella crossota DSM 2876: 4 reactions and 1 gene.
The model file names no subsystems; reactions are grouped by the subsystem or pathway that their identifiers have in BiGG, VMH, KEGG or MetaCyc, so a group may be only a fragment of its pathway.

reaction | equation | compartment | EC | gene rule | PMID
5aizc decarboxylase | 5-amino-1-(5-phospho-D-ribosyl)imidazole-4-carboxylate + H+ → 5-amino-1-(5-phospho-D-ribosyl)imidazole + CO2 | cytosol | 4.1.1.21 | 0000000.0.peg.886 | -
R06605 (unclear reaction, KEGG) | 5-Hydroxy-2-oxo-4-ureido-2,5-dihydro-1H-imidazole-5-carboxylate + H+ → (R)-Allantoin + CO2 | cytosol | - | - | -
2-oxo-4-hydroxy-4-carboxy-5-ureidoimidazoline decarboxylase | 5-Hydroxy-2-oxo-4-ureido-2,5-dihydro-1H-imidazole-5-carboxylate + H+ → Allantoin + CO2 | cytosol | 4.1.1.97 | - | -
RE3352 | 5-Hydroxyisourate + H2O ⇌ Allantoin + CO2 | cytosol | 1.1.1.184 | - | -

Subsystem: Purine catabolism